Glycolysis/gluconeogenesis in Haemophilus influenzae F3047
Subsystem of AGORA2 Haemophilus influenzae F3047, a genome-scale metabolic model of Haemophilus influenzae F3047, version 2.01. It holds 21 reactions and 18 genes.
Reactions are grouped by the subsystem they have in other AGORA2 strains.

1. Acetyl Coenzyme A Synthetase (ACS), EC 6.2.1.1
   Acetate + ATP + CoA → Acetyl-CoA + AMP + Diphosphate  (cytoplasm)

2. pyruvate dehydrogenase (dihydrolipoamide) reversible (PDHbr), EC 2.3.1.12
   S-Acetyldihydrolipoamide + CoA ⇌ Acetyl-CoA + dihydrolipoamide  (cytoplasm)
   Genes: HICON_RS06410

3. pyruvate dehydrogenase (dihydrolipoamide dehydrogenase) (PDHc), EC 1.8.1.4
   dihydrolipoamide + NAD+ → H+ + lipoamide + NADH  (cytoplasm)
   Genes: HICON_RS06405 or HICON_RS06405

4. Enolase (ENO), EC 4.2.1.11
   D-Glycerate 2-phosphate ⇌ H2O + Phosphoenolpyruvate  (cytoplasm)
   Genes: 935897.3.198_3.peg

5. Pyruvate Kinase (PYK), EC 2.7.1.40
   ADP + H+ + Phosphoenolpyruvate → ATP + Pyruvate  (cytoplasm)
   Genes: 935897.3.1728_36.peg

6. L-Lactate Dehydrogenase (LDH_L), EC 1.1.1.27
   L-lactate + NAD+ ⇌ H+ + NADH + Pyruvate  (cytoplasm)
   Genes: HICON_RS09975

7. fructose-1-phosphate kinase (FRUK), EC 2.7.1.56
   ATP + D-Fructose 1-phosphate → ADP + D-Fructose 1,6-bisphosphate + H+  (cytoplasm)
   Genes: unknown gene and HICON_RS03745

8. Fructose-Bisphosphate Aldolase (FBA), EC 4.1.2.13
   D-Fructose 1,6-bisphosphate ⇌ Dihydroxyacetone phosphate + Glyceraldehyde 3-phosphate  (cytoplasm)
   Genes: 935897.3.682_5.peg

9. Triose-Phosphate Isomerase (TPI), EC 5.3.1.1
   Dihydroxyacetone phosphate ⇌ Glyceraldehyde 3-phosphate  (cytoplasm)
   Genes: 935897.3.595_45.peg

10. Glyceraldehyde-3-Phosphate Dehydrogenase (GAPD), EC 1.2.1.12, 1.2.1.59
   Glyceraldehyde 3-phosphate + NAD+ + phosphate ⇌ 3-Phospho-D-glyceroyl phosphate + H+ + NADH  (cytoplasm)
   Genes: 935897.3.1_11.peg

11. Phosphoglycerate Kinase (PGK), EC 2.7.2.3
   3-Phospho-D-glycerate + ATP ⇌ 3-Phospho-D-glyceroyl phosphate + ADP  (cytoplasm)
   Genes: 935897.3.681_30.peg

12. Fructose-Bisphosphatase (FBP), EC 3.1.3.11
   D-Fructose 1,6-bisphosphate + H2O → D-Fructose 6-phosphate + phosphate  (cytoplasm)
   Genes: 935897.3.1805_8.peg or 935897.3.606_10.peg

13. beta-D-Glucose 6-phosphate ketol-isomerase (G6PI3), EC 5.3.1.9
   beta-D-glucose 6-phosphate ⇌ D-Fructose 6-phosphate  (cytoplasm)
   Genes: HICON_RS08500

14. Phosphofructokinase (PFK), EC 2.7.1.11
   ATP + D-Fructose 6-phosphate → ADP + D-Fructose 1,6-bisphosphate + H+  (cytoplasm)
   Genes: 935897.3.147_22.peg

15. Glucose-6-Phosphate Isomerase (PGI), EC 5.3.1.9
   D-Glucose 6-phosphate ⇌ D-Fructose 6-phosphate  (cytoplasm)
   Genes: 935897.3.1732_27.peg

16. aldose 1-epimerase (glucose), reversible (GALM1r), EC 5.1.3.3
   beta D-glucose ⇌ D-glucose  (cytoplasm)
   Genes: HICON_RS01570

17. Hexokinase (D-Glucose:ATP) (HEX1), EC 2.7.1.1, 2.7.1.2
   ATP + D-glucose → ADP + D-Glucose 6-phosphate + H+  (cytoplasm)

18. alpha-D-Glucose 6-phosphate ketol-isomerase (G6PI), EC 5.3.1.9
   D-Glucose 6-phosphate ⇌ beta-D-glucose 6-phosphate  (cytoplasm)
   Genes: HICON_RS08500

19. Phosphoglucomutase (PGMT), EC 5.4.2.2, 5.4.2.5, 5.4.2.8
   D-Glucose 1-phosphate ⇌ D-Glucose 6-phosphate  (cytoplasm)

20. Phosphofructokinase (PFK_2), EC 2.7.1.11
   ATP + D-Tagatose 6-phosphate → ADP + H+ + D-Tagatose 1,6-biphosphate  (cytoplasm)
   Genes: (unknown gene and HICON_RS03745) or HICON_RS00720

21. Phosphoglycerate Mutase (PGM), EC 5.4.2.1, 5.4.2.11, 5.4.2.12
   D-Glycerate 2-phosphate ⇌ 3-Phospho-D-glycerate  (cytoplasm)
   Genes: 935897.3.388_33.peg

Genes: 935897.3.198_3.peg, 935897.3.682_5.peg, 935897.3.1805_8.peg, 935897.3.606_10.peg, HICON_RS03745, HICON_RS08500, HICON_RS01570, 935897.3.1_11.peg, HICON_RS09975, HICON_RS06410, HICON_RS06405, 935897.3.147_22.peg, HICON_RS00720, 935897.3.1732_27.peg, 935897.3.681_30.peg, 935897.3.388_33.peg, 935897.3.1728_36.peg, 935897.3.595_45.peg